Transport [c, ce] in Saccharomyces cerevisiae S288C
Subsystem of Model Exported from COBRA Toolbox (hongzhonglu/yeast_GEM_multi_omics_analysis), a genome-scale metabolic model of Saccharomyces cerevisiae S288C. It holds 31 reactions and 8 genes.

- (1->3)-beta-D-glucan (s_0001) <-> (1->3)-beta-D-glucan (s_0002) in the cytoplasm. (1->3)-beta-D-glucan transport, no gene assigned.
- choline (s_0511) <-> choline (s_0512) in the cytoplasm. choline transport, encoded by HNM1 or PNS1.
- ATP (s_0434) <-> ATP (s_2856) in the cytoplasm. ATP transport, cytoplasm-cell envelope, no gene assigned.
- ADP (s_0394) <-> ADP (s_3324) in the cytoplasm. ADP transport, cytoplasm-cell envelope, no gene assigned.
- H+ (s_0794) <-> H+ (s_0793) in the cytoplasm. H+ transport, cytoplasm-cell envelope, no gene assigned.
- H2O (s_0803) <-> H2O (s_3449) in the cytoplasm. H2O transport, cytoplasm-cell envelope, encoded by AQY2 or YLL053C or AQY1.
- phosphate (s_1322) <-> phosphate (s_3536) in the cytoplasm. phosphate transport, cytoplasm-cell envelope, encoded by PHO87 or PHO90 or PHO84.
- palmitate (s_3463) <-> palmitate (s_1286) in the cytoplasm. palmitate transport, cell envelope-cytoplasm, no gene assigned.
- palmitoleate (s_3451) <-> palmitoleate (s_1293) in the cytoplasm. palmitoleate transport, cell envelope-cytoplasm, no gene assigned.
- stearate (s_3464) <-> stearate (s_1449) in the cytoplasm. stearate transport, cell envelope-cytoplasm, no gene assigned.
- oleate (s_3459) <-> oleate (s_1260) in the cytoplasm. oleate transport, cell envelope-cytoplasm, no gene assigned.
- icosanoyl-CoA (s_2861) <-> icosanoyl-CoA (s_2878) in the cytoplasm. icosanoyl-CoA transport, cell envelope-cytoplasm, no gene assigned.
- docosanoyl-CoA (s_2863) <-> docosanoyl-CoA (s_2880) in the cytoplasm. docosanoyl-CoA transport, cell envelope-cytoplasm, no gene assigned.
- tetracosanoyl-CoA (s_2865) <-> tetracosanoyl-CoA (s_1479) in the cytoplasm. tetracosanoyl-CoA transport, cell envelope-cytoplasm, no gene assigned.
- hexacosanoyl-CoA (s_2867) <-> hexacosanoyl-CoA (s_0816) in the cytoplasm. hexacosanoyl-CoA transport, cell envelope-cytoplasm, no gene assigned.
- 1-phosphatidyl-1D-myo-inositol 4,5-bisphosphate (1-16:0, 2-16:1) (s_3408) <-> 1-phosphatidyl-1D-myo-inositol 4,5-bisphosphate (1-16:0, 2-16:1) (s_3496) in the cytoplasm. 1-phosphatidyl-1D-myo-inositol 4,5-bisphosphate (1-16:0, 2-16:1) transport, cell envelope-cytoplasm, no gene assigned.
- 1-phosphatidyl-1D-myo-inositol 4,5-bisphosphate (1-16:1, 2-16:1) (s_3409) <-> 1-phosphatidyl-1D-myo-inositol 4,5-bisphosphate (1-16:1, 2-16:1) (s_3499) in the cytoplasm. 1-phosphatidyl-1D-myo-inositol 4,5-bisphosphate (1-16:1, 2-16:1) transport, cell envelope-cytoplasm, no gene assigned.
- 1-phosphatidyl-1D-myo-inositol 4,5-bisphosphate (1-18:0, 2-16:1) (s_3410) <-> 1-phosphatidyl-1D-myo-inositol 4,5-bisphosphate (1-18:0, 2-16:1) (s_3501) in the cytoplasm. 1-phosphatidyl-1D-myo-inositol 4,5-bisphosphate (1-18:0, 2-16:1) transport, cell envelope-cytoplasm, no gene assigned.
- 1-phosphatidyl-1D-myo-inositol 4,5-bisphosphate (1-18:1, 2-16:1) (s_3411) <-> 1-phosphatidyl-1D-myo-inositol 4,5-bisphosphate (1-18:1, 2-16:1) (s_3503) in the cytoplasm. 1-phosphatidyl-1D-myo-inositol 4,5-bisphosphate (1-18:1, 2-16:1) transport, cell envelope-cytoplasm, no gene assigned.
- 1-phosphatidyl-1D-myo-inositol 4,5-bisphosphate (1-16:0, 2-18:1) (s_3412) <-> 1-phosphatidyl-1D-myo-inositol 4,5-bisphosphate (1-16:0, 2-18:1) (s_3505) in the cytoplasm. 1-phosphatidyl-1D-myo-inositol 4,5-bisphosphate (1-16:0, 2-18:1) transport, cell envelope-cytoplasm, no gene assigned.
- 1-phosphatidyl-1D-myo-inositol 4,5-bisphosphate (1-16:1, 2-18:1) (s_3413) <-> 1-phosphatidyl-1D-myo-inositol 4,5-bisphosphate (1-16:1, 2-18:1) (s_3507) in the cytoplasm. 1-phosphatidyl-1D-myo-inositol 4,5-bisphosphate (1-16:1, 2-18:1) transport, cell envelope-cytoplasm, no gene assigned.
- 1-phosphatidyl-1D-myo-inositol 4,5-bisphosphate (1-18:0, 2-18:1) (s_3414) <-> 1-phosphatidyl-1D-myo-inositol 4,5-bisphosphate (1-18:0, 2-18:1) (s_3509) in the cytoplasm. 1-phosphatidyl-1D-myo-inositol 4,5-bisphosphate (1-18:0, 2-18:1) transport, cell envelope-cytoplasm, no gene assigned.
- 1-phosphatidyl-1D-myo-inositol 4,5-bisphosphate (1-18:1, 2-18:1) (s_3415) <-> 1-phosphatidyl-1D-myo-inositol 4,5-bisphosphate (1-18:1, 2-18:1) (s_3511) in the cytoplasm. 1-phosphatidyl-1D-myo-inositol 4,5-bisphosphate (1-18:1, 2-18:1) transport, cell envelope-cytoplasm, no gene assigned.
- 1-phosphatidyl-1D-myo-inositol 4-phosphate (1-16:0, 2-16:1) (s_3325) <-> 1-phosphatidyl-1D-myo-inositol 4-phosphate (1-16:0, 2-16:1) (s_3576) in the cytoplasm. 1-phosphatidyl-1D-myo-inositol 4-phosphate (1-16:0, 2-16:1) transport, cell envelope-cytoplasm, no gene assigned.
- 1-phosphatidyl-1D-myo-inositol 4-phosphate (1-16:1, 2-16:1) (s_3327) <-> 1-phosphatidyl-1D-myo-inositol 4-phosphate (1-16:1, 2-16:1) (s_3577) in the cytoplasm. 1-phosphatidyl-1D-myo-inositol 4-phosphate (1-16:1, 2-16:1) transport, cell envelope-cytoplasm, no gene assigned.
- 1-phosphatidyl-1D-myo-inositol 4-phosphate (1-18:0, 2-16:1) (s_3329) <-> 1-phosphatidyl-1D-myo-inositol 4-phosphate (1-18:0, 2-16:1) (s_3578) in the cytoplasm. 1-phosphatidyl-1D-myo-inositol 4-phosphate (1-18:0, 2-16:1) transport, cell envelope-cytoplasm, no gene assigned.
- 1-phosphatidyl-1D-myo-inositol 4-phosphate (1-18:1, 2-16:1) (s_3331) <-> 1-phosphatidyl-1D-myo-inositol 4-phosphate (1-18:1, 2-16:1) (s_3579) in the cytoplasm. 1-phosphatidyl-1D-myo-inositol 4-phosphate (1-18:1, 2-16:1) transport, cell envelope-cytoplasm, no gene assigned.
- 1-phosphatidyl-1D-myo-inositol 4-phosphate (1-16:0, 2-18:1) (s_3333) <-> 1-phosphatidyl-1D-myo-inositol 4-phosphate (1-16:0, 2-18:1) (s_3580) in the cytoplasm. 1-phosphatidyl-1D-myo-inositol 4-phosphate (1-16:0, 2-18:1) transport, cell envelope-cytoplasm, no gene assigned.
- 1-phosphatidyl-1D-myo-inositol 4-phosphate (1-16:1, 2-18:1) (s_3335) <-> 1-phosphatidyl-1D-myo-inositol 4-phosphate (1-16:1, 2-18:1) (s_3581) in the cytoplasm. 1-phosphatidyl-1D-myo-inositol 4-phosphate (1-16:1, 2-18:1) transport, cell envelope-cytoplasm, no gene assigned.
- 1-phosphatidyl-1D-myo-inositol 4-phosphate (1-18:0, 2-18:1) (s_3337) <-> 1-phosphatidyl-1D-myo-inositol 4-phosphate (1-18:0, 2-18:1) (s_3582) in the cytoplasm. 1-phosphatidyl-1D-myo-inositol 4-phosphate (1-18:0, 2-18:1) transport, cell envelope-cytoplasm, no gene assigned.
- 1-phosphatidyl-1D-myo-inositol 4-phosphate (1-18:1, 2-18:1) (s_3339) <-> 1-phosphatidyl-1D-myo-inositol 4-phosphate (1-18:1, 2-18:1) (s_3583) in the cytoplasm. 1-phosphatidyl-1D-myo-inositol 4-phosphate (1-18:1, 2-18:1) transport, cell envelope-cytoplasm, no gene assigned.

Genes: HNM1, PNS1, AQY2, YLL053C, AQY1, PHO87, PHO90, PHO84